Clostridium difficile R20291 (csbl/Jenior_CdifficileGENRE_2021): Aminoacyl-tRNA biosynthesis
Organism: Clostridioides difficile R20291
20 reactions and 23 genes.
The model file names no subsystems; reactions are grouped by the subsystem or pathway that their identifiers have in BiGG, VMH, KEGG or MetaCyc, so a group may be only a fragment of its pathway.

1. L-Alanine:tRNA(Ala) ligase (AMP-forming) (rxn06300_c), EC 6.1.1.7
   ATP + L-Alanine + 0.05 RNA transcription <=> PPi + AMP + H+ + L-Alanyl-tRNA  (cytosol)
   Genes: 645463.3.peg.1199

2. L-Arginine:tRNA(Arg) ligase (AMP-forming) (rxn06432_c), EC 6.1.1.19
   ATP + L-Arginine + 0.05 RNA transcription <=> PPi + AMP + H+ + L-Arginyl-tRNA  (cytosol)
   Genes: 645463.3.peg.693

3. L-Asparagine:tRNA(Asn) ligase (AMP-forming) (rxn06434_c), EC 6.1.1.22
   ATP + L-Asparagine + 0.05 RNA transcription <=> PPi + AMP + H+ + Asn-tRNA(Asn)  (cytosol)
   Genes: 645463.3.peg.2293

4. L-Aspartate:tRNA(Asp) ligase (AMP-forming) (rxn06936_c), EC 6.1.1.12, 6.1.1.23
   ATP + L-Aspartate + 0.05 RNA transcription <=> PPi + AMP + H+ + L-Aspartyl-tRNA(Asp)  (cytosol)
   Genes: 645463.3.peg.2788

5. L-Cysteine:tRNA(Cys) ligase (AMP-forming) (rxn06435_c), EC 6.1.1.16
   ATP + L-Cysteine + 0.05 RNA transcription <=> PPi + AMP + H+ + L-Cysteinyl-tRNA(Cys)  (cytosol)
   Genes: 645463.3.peg.54

6. L-Glutamine:tRNA(Gln) ligase (AMP-forming) (rxn06437_c), EC 6.1.1.18
   ATP + L-Glutamine + 0.05 RNA transcription <=> PPi + AMP + H+ + Gln-tRNA(Gln)  (cytosol)
   Genes: 645463.3.peg.2106

7. L-Glutamate:tRNA(Gln) ligase (AMP-forming) (rxn06436_c), EC 6.1.1.24
   ATP + L-Glutamate + 0.05 RNA transcription <=> PPi + AMP + H+ + Glu-tRNA(Gln)  (cytosol)
   Genes: 645463.3.peg.52

8. Glycine:tRNA(Gly) ligase (AMP-forming) (rxn06438_c), EC 6.1.1.14
   ATP + Glycine + 0.05 RNA transcription <=> PPi + AMP + H+ + Glycyl-tRNA(Gly)  (cytosol)
   Genes: 645463.3.peg.2479 and 645463.3.peg.2480

9. L-Histidine:tRNA(His) ligase (AMP-forming) (rxn06439_c), EC 6.1.1.21
   ATP + L-Histidine + 0.05 RNA transcription <=> PPi + AMP + H+ + L-Histidyl-tRNA(His)  (cytosol)
   Genes: 645463.3.peg.2789

10. L-Isoleucine:tRNA(Ile) ligase (AMP-forming) (rxn06440_c), EC 6.1.1.5
   ATP + L-Isoleucine + 0.05 RNA transcription <=> PPi + AMP + H+ + L-Isoleucyl-tRNA(Ile)  (cytosol)
   Genes: 645463.3.peg.2662

11. L-Leucine:tRNA(Leu) ligase (AMP-forming) (rxn06441_c), EC 6.1.1.4
   ATP + L-Leucine + 0.05 RNA transcription <=> PPi + AMP + H+ + L-Leucyl-tRNA  (cytosol)
   Genes: 645463.3.peg.2569

12. L-Lysine:tRNALys ligase (AMP-forming) (rxn06442_c), EC 6.1.1.6
   ATP + L-Lysine + 0.05 RNA transcription <=> PPi + AMP + H+ + L-Lysyl-tRNA  (cytosol)
   Genes: 645463.3.peg.3595

13. L-Methionine:tRNAMet ligase (AMP-forming) (rxn06443_c), EC 6.1.1.10
   ATP + L-Methionine + 0.05 RNA transcription <=> PPi + AMP + H+ + L-Methionyl-tRNA  (cytosol)
   Genes: 645463.3.peg.3581

14. L-Phenylalanine:tRNA(Ala) ligase (AMP-forming) (rxn06444_c), EC 6.1.1.20
   ATP + L-Phenylalanine + 0.05 RNA transcription <=> PPi + AMP + H+ + L-Phenylalanyl-tRNA(Phe)  (cytosol)
   Genes: 645463.3.peg.681 and 645463.3.peg.682

15. L-Proline:tRNA(Pro) ligase (AMP-forming) (rxn06445_c), EC 6.1.1.15
   ATP + L-Proline + 0.05 RNA transcription <=> PPi + AMP + H+ + L-Prolyl-tRNA(Pro)  (cytosol)
   Genes: 645463.3.peg.50

16. L-Serine:tRNA(Ser) ligase (AMP-forming) (rxn06446_c), EC 6.1.1.11
   ATP + L-Serine + 0.05 RNA transcription <=> PPi + AMP + H+ + L-Seryl-tRNA(Ser)  (cytosol)
   Genes: 645463.3.peg.14 or 645463.3.peg.2893

17. L-Threonine:tRNA(Thr) ligase (AMP-forming) (rxn06447_c), EC 6.1.1.3
   ATP + L-Threonine + 0.05 RNA transcription <=> PPi + AMP + H+ + L-Threonyl-tRNA(Thr)  (cytosol)
   Genes: 645463.3.peg.530

18. L-Tryptophan -tRNA(Trp) ligase (AMP-forming) (rxn06448_c), EC 6.1.1.2
   ATP + L-Tryptophan + 0.05 RNA transcription <=> PPi + AMP + H+ + L-Tryptophanyl-tRNA(Trp)  (cytosol)
   Genes: 645463.3.peg.2653

19. L-Tyrosine:tRNA(Tyr) ligase (AMP-forming) (rxn06280_c), EC 6.1.1.1
   ATP + L-Tyrosine + 0.05 RNA transcription <=> PPi + AMP + H+ + L-Tyrosyl-tRNA(Tyr)  (cytosol)
   Genes: 645463.3.peg.1451

20. L-Valine:tRNAVal ligase (AMP-forming) (rxn06449_c), EC 6.1.1.9
   ATP + L-Valine + 0.05 RNA transcription <=> PPi + AMP + H+ + L-Valyl-tRNA(Val)  (cytosol)
   Genes: 645463.3.peg.3307

Genes: 645463.3.peg.1199, 645463.3.peg.693, 645463.3.peg.2293, 645463.3.peg.2788, 645463.3.peg.54, 645463.3.peg.2106, 645463.3.peg.52, 645463.3.peg.2479, 645463.3.peg.2480, 645463.3.peg.2789, 645463.3.peg.2662, 645463.3.peg.2569, 645463.3.peg.3595, 645463.3.peg.3581, 645463.3.peg.681, 645463.3.peg.682, 645463.3.peg.50, 645463.3.peg.14, 645463.3.peg.2893, 645463.3.peg.530, 645463.3.peg.2653, 645463.3.peg.1451, 645463.3.peg.3307